# Metabolic pathways - Thermaerobacter marianensis (part 5 of 6)
KEGG pathway tmr01100
Organism: Thermaerobacter marianensis (Prokaryotes > Bacteria > Clostridia > Thermaerobacter)
The steps and any description are KEGG's general ones. This genome's genes are matched to them by orthology.

## Further reactions
* (4R)-4-Hydroxy-2-oxoglutarate <=> L-erythro-4-Hydroxyglutamate. D-Aspartate + (4R)-4-Hydroxy-2-oxoglutarate <=> Oxaloacetate + L-erythro-4-Hydroxyglutamate (R05053, EC 2.6.1.21). Catalysed by D-alanine transaminase: Tmar_0304.
* Glyoxylate <=> Glycolate. Glycolate + Acceptor <=> Glyoxylate + Reduced acceptor (R00476, EC 1.1.99.14). Catalysed by glycolate dehydrogenase FAD-linked subunit: Tmar_1403; glycolate dehydrogenase FAD-binding subunit: Tmar_1402; glycolate dehydrogenase iron-sulfur subunit: Tmar_1401.
* Glycine <=> L-Threonine. L-Threonine <=> Glycine + Acetaldehyde (R00751, EC 4.1.2.48). Catalysed by threonine aldolase: Tmar_1237.
* Ammonia <=> Carbamoyl phosphate. ATP + Ammonia + HCO3- <=> ADP + Carbamoyl phosphate + H2O (R00150, EC 2.7.2.2). Catalysed by carbamate kinase: Tmar_1470.
* L-Aspartate <=> D-Aspartate (R00491, EC 5.1.1.13). Catalysed by aspartate racemase: Tmar_0886.
* Acetate <=> Acetyl adenylate. ATP + Acetate <=> Diphosphate + Acetyl adenylate (R00316, EC 6.2.1.1). Catalysed by acetyl-CoA synthetase: Tmar_1483, Tmar_1744.
* Acetyl adenylate <=> Acetyl-CoA. Acetyl adenylate + CoA <=> AMP + Acetyl-CoA (R00236, EC 6.2.1.1). Catalysed by acetyl-CoA synthetase: Tmar_1483, Tmar_1744.
* Acetaldehyde <=> Acetate. Acetaldehyde + NAD+ + H2O <=> Acetate + NADH + H+ (R00710, EC 1.2.1.3). Catalysed by aldehyde dehydrogenase (NAD+): Tmar_1513.
* Pyruvate <=> (R)-Lactate. (R)-Lactate + 2 Ferricytochrome c <=> Pyruvate + 2 Ferrocytochrome c + 2 H+ (R00197, EC 1.1.2.4). Catalysed by D-lactate dehydrogenase (cytochrome): Tmar_1400, Tmar_1747, Tmar_2092.
* Acetyl phosphate <=> Acetate. Acetyl phosphate + H2O <=> Acetate + Orthophosphate (R00317, EC 3.6.1.7). Catalysed by acylphosphatase: Tmar_0807.
* L-Cysteate <=> 3-Sulfopyruvate. L-Cysteate + 2-Oxoglutarate <=> 3-Sulfopyruvate + L-Glutamate (R02433, EC 2.6.1.1). Catalysed by aspartate aminotransferase: Tmar_0353.
* Pyruvate <=> D-Alanine. D-Alanine + 2-Oxoglutarate <=> Pyruvate + D-Glutamate (R01148, EC 2.6.1.21). Catalysed by D-alanine transaminase: Tmar_0304.
* D-Alanine <=> D-Alanyl-D-alanine. ATP + 2 D-Alanine <=> ADP + Orthophosphate + D-Alanyl-D-alanine (R01150, EC 6.3.2.4). Catalysed by D-alanine-D-alanine ligase: Tmar_2181.
* Pyruvate <=> D-Alanine. D-Amino acid + Pyruvate <=> 2-Oxo acid + D-Alanine (R01344, EC 2.6.1.21). Catalysed by D-alanine transaminase: Tmar_0304.
* Pyruvate <=> Mercaptopyruvate. Mercaptopyruvate + Thioredoxin <=> Hydrogen sulfide + Pyruvate + Thioredoxin disulfide (R03105, EC 2.8.1.2). Catalysed by thiosulfate/3-mercaptopyruvate sulfurtransferase: Tmar_2027.
* 3-Sulfinylpyruvate <=> 3-Sulfino-L-alanine. 3-Sulfino-L-alanine + 2-Oxoglutarate <=> 3-Sulfinylpyruvate + L-Glutamate (R02619, EC 2.6.1.1). Catalysed by aspartate aminotransferase: Tmar_0353.
* L-Cysteine + [Enzyme]-cysteine <=> [Enzyme]-S-sulfanylcysteine. [Enzyme]-cysteine + L-Cysteine <=> [Enzyme]-S-sulfanylcysteine + L-Alanine (R07460, EC 2.8.1.7). Catalysed by cysteine desulfurase: Tmar_1229, Tmar_1278.
* Mercaptopyruvate <=> L-Cysteine. L-Cysteine + 2-Oxoglutarate <=> Mercaptopyruvate + Glutamate (R00896, EC 2.6.1.1). Catalysed by aspartate aminotransferase: Tmar_0353.
* Phosphoenolpyruvate <=> Pyruvate. Nucleoside triphosphate + Pyruvate <=> NDP + Phosphoenolpyruvate (R02320, EC 2.7.1.40). Catalysed by pyruvate kinase: Tmar_0381.
* Glyoxylate <=> Glycolate. Glycolate + NAD+ <=> Glyoxylate + NADH + H+ (R00717, EC 1.1.1.26). Catalysed by glyoxylate reductase: Tmar_0227.
* 2-Oxoglutarate <=> Succinyl-CoA. 2-Oxoglutarate + CoA + NAD+ <=> Succinyl-CoA + CO2 + NADH + H+ (R08549, EC 1.2.1.105). Catalysed by dihydrolipoyl dehydrogenase: Tmar_1670.
* D-Glutamate <=> D-Glutamine. D-Glutamine + H2O <=> D-Glutamate + Ammonia (R01579, EC 3.5.1.2). Catalysed by phosphoribosylformylglycinamidine synthase subunit PurQ / glutaminase: Tmar_1423.
* 5'-Methylthioadenosine <=> 5'-S-Methyl-5'-thioinosine. 5'-Methylthioadenosine + H2O <=> 5'-S-Methyl-5'-thioinosine + Ammonia (R09660, EC 3.5.4.31). Catalysed by 5-methylthioadenosine/S-adenosylhomocysteine deaminase: Tmar_1096.
* 5'-S-Methyl-5'-thioinosine <=> S-Methyl-5-thio-D-ribose 1-phosphate. 5'-S-Methyl-5'-thioinosine + Orthophosphate <=> Hypoxanthine + S-Methyl-5-thio-D-ribose 1-phosphate (R09668, EC 2.4.2.44). Catalysed by 5'-methylthioinosine phosphorylase: Tmar_1098.
* 2-Hydroxy-6-oxoocta-2,4,7-trienoate <=> 3-Vinylcatechol. 3-Vinylcatechol + Oxygen <=> 2-Hydroxy-6-oxoocta-2,4,7-trienoate (R05404, EC 1.13.11.2). Catalysed by catechol 2,3-dioxygenase: Tmar_0386.
* 2-Methylpropanoyl-CoA <=> 2-Methylprop-2-enoyl-CoA. 2-Methylpropanoyl-CoA + Acceptor <=> 2-Methylprop-2-enoyl-CoA + Reduced acceptor (R02661, EC 1.3.8.7). Catalysed by acyl-CoA dehydrogenase: Tmar_1329.
* 2-Methylprop-2-enoyl-CoA <=> (S)-3-Hydroxyisobutyryl-CoA. 2-Methylprop-2-enoyl-CoA + H2O <=> (S)-3-Hydroxyisobutyryl-CoA (R04224, EC 4.2.1.17). Catalysed by enoyl-CoA hydratase: Tmar_1408.
* (S)-3-Hydroxyisobutyrate <=> (S)-Methylmalonate semialdehyde. (S)-3-Hydroxyisobutyrate + NAD+ <=> (S)-Methylmalonate semialdehyde + NADH + H+ (R05066, EC 1.1.1.31). Catalysed by 3-hydroxyisobutyrate dehydrogenase: Tmar_1931.
* (S)-Methylmalonate semialdehyde <=> Methylmalonate. (S)-Methylmalonate semialdehyde + NAD+ + H2O <=> Methylmalonate + NADH + H+ (R03869, EC 1.2.1.3). Catalysed by aldehyde dehydrogenase (NAD+): Tmar_1513.
* (S)-Methylmalonate semialdehyde <=> L-3-Aminoisobutanoate. L-3-Aminoisobutanoate + 2-Oxoglutarate <=> (S)-Methylmalonate semialdehyde + L-Glutamate (R04188, EC 2.6.1.22). Catalysed by 4-aminobutyrate aminotransferase / (S)-3-amino-2-methylpropionate transaminase / 5-aminovalerate transaminase: Tmar_2332.
* D-Phenylalanine <=> Phenylpyruvate. D-Phenylalanine + 2-Oxoglutarate <=> Phenylpyruvate + D-Glutamate (R01582, EC 2.6.1.21). Catalysed by D-alanine transaminase: Tmar_0304.
* L-Phenylalanine <=> Phenylpyruvate. L-Phenylalanine + H2O + NAD+ <=> Phenylpyruvate + Ammonia + NADH + H+ (R00688, EC 1.4.1.20). Catalysed by phenylalanine dehydrogenase: Tmar_1152.
* 2-Phenylacetamide <=> Phenylacetic acid. 2-Phenylacetamide + H2O <=> Phenylacetic acid + Ammonia (R02540, EC 3.5.1.4). Catalysed by amidase: Tmar_1825.
* L-Tyrosine <=> 3-(4-Hydroxyphenyl)pyruvate. L-Tyrosine + H2O + NAD+ <=> 3-(4-Hydroxyphenyl)pyruvate + Ammonia + NADH + H+ (R09830, EC 1.4.1.20). Catalysed by phenylalanine dehydrogenase: Tmar_1152.
* 4-Hydroxyphenylacetate <=> 3,4-Dihydroxyphenylacetate. 4-Hydroxyphenylacetate + Oxygen + NADH + H+ <=> 3,4-Dihydroxyphenylacetate + NAD+ + H2O (R02698, EC 1.14.14.9). Catalysed by 4-hydroxyphenylacetate 3-monooxygenase: Tmar_1818.
* Itaconate <=> Itaconyl-CoA. ATP + Itaconate + CoA <=> ADP + Orthophosphate + Itaconyl-CoA (R02404, EC 6.2.1.5). Catalysed by succinyl-CoA synthetase alpha subunit: Tmar_1265; succinyl-CoA synthetase beta subunit: Tmar_1266.
* Glycerone phosphate <=> Methylglyoxal. Glycerone phosphate <=> Methylglyoxal + Orthophosphate (R01016, EC 4.2.3.3). Catalysed by methylglyoxal synthase: Tmar_1366.
* GTP <=> GMP. GTP + H2O <=> GMP + Diphosphate (R00426, EC 3.6.1.9). Catalysed by nucleoside triphosphate diphosphatase: Tmar_0102.
* GTP <=> Guanosine 3'-diphosphate 5'-triphosphate. ATP + GTP <=> AMP + Guanosine 3'-diphosphate 5'-triphosphate (R00429, EC 2.7.6.5). Catalysed by GTP diphosphokinase / guanosine-3',5'-bis(diphosphate) 3'-diphosphatase: Tmar_1243.
* Guanosine 3',5'-bis(diphosphate) <=> GDP. Guanosine 3',5'-bis(diphosphate) + H2O <=> GDP + Diphosphate (R00336, EC 3.1.7.2). Catalysed by GTP diphosphokinase / guanosine-3',5'-bis(diphosphate) 3'-diphosphatase: Tmar_1243.
* GDP <=> GTP. GTP + Pyruvate <=> GDP + Phosphoenolpyruvate (R00430, EC 2.7.1.40). Catalysed by pyruvate kinase: Tmar_0381.
* Guanine <=> GMP. GMP + Diphosphate <=> Guanine + 5-Phospho-alpha-D-ribose 1-diphosphate (R01229, EC 2.4.2.8). Catalysed by hypoxanthine phosphoribosyltransferase: Tmar_0332.
* Xanthine <=> Xanthosine 5'-phosphate. Xanthosine 5'-phosphate + Diphosphate <=> Xanthine + 5-Phospho-alpha-D-ribose 1-diphosphate (R02142, EC 2.4.2.8). Catalysed by hypoxanthine phosphoribosyltransferase: Tmar_0332.
* Xanthosine 5'-phosphate <=> Xanthosine. Xanthosine 5'-phosphate + H2O <=> Xanthosine + Orthophosphate (R02719, EC 3.1.3.5). Catalysed by 5'/3'-nucleotidase: 5'-nucleotidase.
* dGTP <=> dGMP. dGTP + H2O <=> dGMP + Diphosphate (R01855, EC 3.6.1.-). Catalysed by XTP/dITP diphosphohydrolase: Tmar_2231.
* Deoxyguanosine <=> dGMP. dGMP + H2O <=> Deoxyguanosine + Orthophosphate (R01968, EC 3.1.3.5). Catalysed by 5'/3'-nucleotidase: 5'-nucleotidase.
* Folinic acid <=> 5,10-Methenyltetrahydrofolate. ATP + Folinic acid + H+ <=> ADP + Orthophosphate + 5,10-Methenyltetrahydrofolate (R02301, EC 6.3.3.2). Catalysed by 5-formyltetrahydrofolate cyclo-ligase: Tmar_0503, Tmar_0860.
* Tetrahydrofolate <=> 10-Formyltetrahydrofolate. L-Methionyl-tRNA + 10-Formyltetrahydrofolate <=> Tetrahydrofolate + N-Formylmethionyl-tRNA (R03940, EC 2.1.2.9). Catalysed by methionyl-tRNA formyltransferase: Tmar_0918.
* Tetrahydrofolate <=> 5,10-Methenyltetrahydrofolate. 5'-Phosphoribosylglycinamide + 5,10-Methenyltetrahydrofolate + H2O <=> 5'-Phosphoribosyl-N-formylglycinamide + Tetrahydrofolate (R04326, EC 2.1.2.2). Catalysed by phosphoribosylglycinamide formyltransferase 1: Tmar_1419.
* L-Methionine <=> Methanethiol. O-Acetyl-L-homoserine + Methanethiol <=> L-Methionine + Acetate (R00651, EC 2.5.1.49). Catalysed by O-acetylhomoserine (thiol)-lyase: Tmar_1393.
* Methanethiol <=> Hydrogen sulfide. Methanethiol + Oxygen + H2O <=> Hydrogen sulfide + Formaldehyde + Hydrogen peroxide (R01851, EC 1.8.3.4). Catalysed by methanethiol oxidase: Tmar_1731.
* Thiosulfate <=> Sulfite. Thiosulfate + Cyanide ion <=> Sulfite + Thiocyanate (R01931, EC 2.8.1.1). Catalysed by thiosulfate/3-mercaptopyruvate sulfurtransferase: Tmar_2027.
* Adenosine <=> Adenine. Adenosine + Orthophosphate <=> Adenine + alpha-D-Ribose 1-phosphate (R01561, EC 2.4.2.1). Catalysed by purine-nucleoside/S-methyl-5'-thioadenosine phosphorylase / adenosine deaminase: Tmar_0878.
* AMP <=> Adenine. AMP + Diphosphate <=> Adenine + 5-Phospho-alpha-D-ribose 1-diphosphate (R00190, EC 2.4.2.7). Catalysed by adenine phosphoribosyltransferase: Tmar_1188.
* ATP <=> AMP. ATP + H2O <=> AMP + Diphosphate (R00087, EC 3.6.1.9). Catalysed by nucleoside triphosphate diphosphatase: Tmar_0102.
* dATP <=> dADP. dATP + Pyruvate <=> dADP + Phosphoenolpyruvate (R01138, EC 2.7.1.40). Catalysed by pyruvate kinase: Tmar_0381.
* dADP <=> dAMP. ATP + dAMP <=> ADP + dADP (R01547, EC 2.7.4.3). Catalysed by adenylate kinase: Tmar_2275.
* dAMP <=> Deoxyadenosine. dAMP + H2O <=> Deoxyadenosine + Orthophosphate (R02088, EC 3.1.3.5). Catalysed by 5'/3'-nucleotidase: 5'-nucleotidase.
* L-Methionine <=> L-Methionine S-oxide. L-Methionine + Thioredoxin disulfide + H2O <=> L-Methionine S-oxide + Thioredoxin (R02025, EC 1.8.4.14). Catalysed by L-methionine (R)-S-oxide reductase: Tmar_0465.
* S-Methyl-1-thio-D-xylulose 5-phosphate <=> 1-Deoxy-D-xylulose 5-phosphate. S-Methyl-1-thio-D-xylulose 5-phosphate + Glutathione <=> 1-Deoxy-D-xylulose 5-phosphate + S-(Methylsulfanyl)glutathione (R12946, EC 2.8.4.6). Catalysed by S-methyl-1-thioxylulose 5-phosphate methylthiotransferase: Tmar_0399.
* Cob(I)yrinate a,c diamide <=> Adenosyl cobyrinate a,c diamide. Cob(I)yrinate a,c diamide + ATP <=> Adenosyl cobyrinate a,c diamide + Triphosphate (R05220, EC 2.5.1.17). Catalysed by cob(I)alamin adenosyltransferase: Tmar_0122.
* 1-(5'-Phosphoribosyl)-5-amino-4-imidazolecarboxamide <=> 5-Amino-4-imidazolecarboxyamide. 1-(5'-Phosphoribosyl)-5-amino-4-imidazolecarboxamide + Diphosphate <=> 5-Amino-4-imidazolecarboxyamide + 5-Phospho-alpha-D-ribose 1-diphosphate (R04378, EC 2.4.2.7). Catalysed by adenine phosphoribosyltransferase: Tmar_1188.
* Hypoxanthine <=> Adenine. Adenine + H2O <=> Hypoxanthine + Ammonia (R01244, EC 3.5.4.2). Catalysed by adenine deaminase: Tmar_1350.
* IMP <=> Hypoxanthine. IMP + Diphosphate <=> Hypoxanthine + 5-Phospho-alpha-D-ribose 1-diphosphate (R01132, EC 2.4.2.8). Catalysed by hypoxanthine phosphoribosyltransferase: Tmar_0332.
* Dimethylallyl diphosphate <=> tRNA containing 6-isopentenyladenosine. Dimethylallyl diphosphate + tRNA adenine <=> Diphosphate + tRNA containing 6-isopentenyladenosine (R01122, EC 2.5.1.75). Catalysed by tRNA dimethylallyltransferase: Tmar_1076.
* 3-Methyl-2-oxobutanoic acid <=> L-Valine. L-Valine + H2O + NAD+ <=> 3-Methyl-2-oxobutanoic acid + Ammonia + NADH + H+ (R01434, EC 1.4.1.9). Catalysed by leucine dehydrogenase: Tmar_1151.
* (S)-3-Methyl-2-oxopentanoic acid <=> L-Isoleucine. L-Isoleucine + NAD+ + H2O <=> (S)-3-Methyl-2-oxopentanoic acid + Ammonia + NADH + H+ (R02196, EC 1.4.1.9). Catalysed by leucine dehydrogenase: Tmar_1151.
* D-Fructose 1-phosphate <=> Glycerone phosphate. D-Fructose 1-phosphate <=> Glycerone phosphate + D-Glyceraldehyde (R02568, EC 4.1.2.13). Catalysed by fructose 1,6-bisphosphate aldolase/phosphatase: fructose-bisphosphate aldolase; fructose-bisphosphate aldolase, class II: Tmar_0463.
* beta-D-Glucose <=> beta-D-Glucose 6-phosphate. ATP + beta-D-Glucose <=> ADP + beta-D-Glucose 6-phosphate (R01600, EC 2.7.1.2). Catalysed by glucokinase: Tmar_0507.
* alpha-D-Glucose 6-phosphate <=> alpha-D-Glucose. Protein N(pi)-phospho-L-histidine + D-Glucose <=> Protein histidine + alpha-D-Glucose 6-phosphate (R02738, EC 2.7.1.199). Catalysed by sugar PTS system EIIA component: Tmar_1698.
* CTP <=> CMP. CTP + H2O <=> CMP + Diphosphate (R00515, EC 3.6.1.9, 3.6.1.-). Catalysed by nucleoside triphosphate diphosphatase: Tmar_0102; nucleoside triphosphate pyrophosphatase: Tmar_2219.
* CMP <=> Cytidine. CMP + H2O <=> Cytidine + Orthophosphate (R00511, EC 3.1.3.5). Catalysed by 5'/3'-nucleotidase: 5'-nucleotidase.
* Uracil <=> Cytosine. Cytosine + H2O <=> Uracil + Ammonia (R00974, EC 3.5.4.1). Catalysed by cytosine/creatinine deaminase: Tmar_1477.
* Uracil <=> Pseudouridine 5'-phosphate. Uracil + D-Ribose 5-phosphate <=> Pseudouridine 5'-phosphate + H2O (R01055, EC 4.2.1.70). Catalysed by pseudouridylate synthase: Tmar_1525.
* Cytidine <=> Cytosine. Cytidine + Orthophosphate <=> Cytosine + alpha-D-Ribose 1-phosphate (R02296, EC 2.4.2.2). Catalysed by pyrimidine-nucleoside phosphorylase: Tmar_1233.
* CMP <=> Cytidine. ATP + Cytidine <=> ADP + CMP (R00513, EC 2.7.1.48). Catalysed by uridine kinase: Tmar_0146.
* CMP <=> Cytidine. UTP + Cytidine <=> UDP + CMP (R00516). Catalysed by uridine kinase: Tmar_0146.
* CMP <=> Cytidine. GTP + Cytidine <=> GDP + CMP (R00517, EC 2.7.1.48). Catalysed by uridine kinase: Tmar_0146.
* CMP <=> Cytidine. dATP + Cytidine <=> dADP + CMP (R01548). Catalysed by uridine kinase: Tmar_0146.
* CMP <=> Cytidine. dGTP + Cytidine <=> dGDP + CMP (R02091). Catalysed by uridine kinase: Tmar_0146.
* CMP <=> Cytidine. dCTP + Cytidine <=> dCDP + CMP (R02371). Catalysed by uridine kinase: Tmar_0146.
* CMP <=> Cytidine. dUTP + Cytidine <=> dUDP + CMP (R02372). Catalysed by uridine kinase: Tmar_0146.
* CDP <=> CMP. ATP + CMP <=> ADP + CDP (R00512, EC 2.7.4.25). Catalysed by CMP/dCMP kinase: Tmar_1113.
* dUDP <=> dUMP. ATP + dUMP <=> ADP + dUDP (R02098, EC 2.7.4.9). Catalysed by dTMP kinase: Tmar_0078.
* dUMP <=> dCMP. dCMP + H2O <=> dUMP + Ammonia (R01663, EC 3.5.4.12). Catalysed by dCMP deaminase: Tmar_1661.
* D-Lysine <=> 6-Amino-2-oxohexanoate. D-Lysine + 2-Oxo acid <=> 6-Amino-2-oxohexanoate + D-Amino acid (R02851, EC 2.6.1.21). Catalysed by D-alanine transaminase: Tmar_0304.
* L-Serine <=> 5,10-Methylenetetrahydromethanopterin. L-Serine + 5,6,7,8-Tetrahydromethanopterin <=> 5,10-Methylenetetrahydromethanopterin + Glycine + H2O (R09099, EC 2.1.2.1). Catalysed by glycine hydroxymethyltransferase: Tmar_0757.
* Uroporphyrinogen I <=> Coproporphyrinogen I. Uroporphyrinogen I <=> Coproporphyrinogen I + 4 CO2 (R04972, EC 4.1.1.37). Catalysed by uroporphyrinogen decarboxylase: Tmar_0366.
* Protoporphyrin <=> Magnesium protoporphyrin. ATP + Protoporphyrin + Magnesium cation + H2O <=> ADP + Orthophosphate + Magnesium protoporphyrin + 2 H+ (R03877, EC 6.6.1.1). Catalysed by magnesium chelatase subunit D: Tmar_1246.
* Heme <=> Heme O. Heme + H2O + trans,trans-Farnesyl diphosphate <=> Heme O + Diphosphate (R07411, EC 2.5.1.141). Catalysed by heme o synthase: Tmar_0403, Tmar_1593.
* Heme O <=> Heme A. Heme O + H2O + 2 Acceptor <=> Heme A + 2 Reduced acceptor (R07412, EC 1.17.99.9). Catalysed by heme a synthase: Tmar_0402.
* Hydroxyproline <=> L-1-Pyrroline-3-hydroxy-5-carboxylate. Hydroxyproline + NAD+ <=> L-1-Pyrroline-3-hydroxy-5-carboxylate + NADH + H+ (R03291, EC 1.5.1.2). Catalysed by pyrroline-5-carboxylate reductase: Tmar_1439.
* Hydroxyproline <=> L-1-Pyrroline-3-hydroxy-5-carboxylate. Hydroxyproline + NADP+ <=> L-1-Pyrroline-3-hydroxy-5-carboxylate + NADPH + H+ (R03293, EC 1.5.1.2). Catalysed by pyrroline-5-carboxylate reductase: Tmar_1439.
* alpha-D-Ribose 1-phosphate <=> D-Ribose 5-phosphate (R01057, EC 5.4.2.2). Catalysed by phosphomannomutase / phosphoglucomutase: Tmar_1881.
* UMP <=> UTP. UTP + H2O <=> UMP + Diphosphate (R00662, EC 3.6.1.9, 3.6.1.-). Catalysed by nucleoside triphosphate diphosphatase: Tmar_0102; nucleoside triphosphate pyrophosphatase: Tmar_2219.
* UMP <=> Uridine. UMP + H2O <=> Uridine + Orthophosphate (R00963, EC 3.1.3.5). Catalysed by 5'/3'-nucleotidase: 5'-nucleotidase.
* UMP <=> Uracil. UMP + Diphosphate <=> Uracil + 5-Phospho-alpha-D-ribose 1-diphosphate (R00966, EC 2.4.2.9). Catalysed by pyrimidine operon attenuation protein / uracil phosphoribosyltransferase: Tmar_0894.
* UMP <=> Uridine. UTP + Uridine <=> UDP + UMP (R00967). Catalysed by uridine kinase: Tmar_0146.
* UMP <=> Uridine. GTP + Uridine <=> GDP + UMP (R00968, EC 2.7.1.48). Catalysed by uridine kinase: Tmar_0146.
* UMP <=> Uridine. ITP + Uridine <=> IDP + UMP (R00970). Catalysed by uridine kinase: Tmar_0146.
* UMP <=> Uridine. dGTP + Uridine <=> dGDP + UMP (R01880). Catalysed by uridine kinase: Tmar_0146.
* UMP <=> Uridine. dTTP + Uridine <=> dTDP + UMP (R02097). Catalysed by uridine kinase: Tmar_0146.
* UMP <=> Uridine. dCTP + Uridine <=> dCDP + UMP (R02327). Catalysed by uridine kinase: Tmar_0146.
* UMP <=> Uridine. dUTP + Uridine <=> dUDP + UMP (R02332). Catalysed by uridine kinase: Tmar_0146.
* Thiamin diphosphate <=> Thiamin triphosphate. Thiamin diphosphate + ADP <=> Thiamin triphosphate + AMP (R11319, EC 2.7.4.3). Catalysed by adenylate kinase: Tmar_2275.
* Inositol 1-phosphate <=> myo-Inositol. Inositol 1-phosphate + H2O <=> myo-Inositol + Orthophosphate (R01185, EC 3.1.3.25). Catalysed by myo-inositol-1(or 4)-monophosphatase: Tmar_0779.
* 2-Polyprenyl-6-methoxy-1,4-benzoquinone <=> 2-Polyprenyl-3-methyl-6-methoxy-1,4-benzoquinone. 2-Polyprenyl-6-methoxy-1,4-benzoquinone + S-Adenosyl-L-methionine <=> 2-Polyprenyl-3-methyl-6-methoxy-1,4-benzoquinone + S-Adenosyl-L-homocysteine (R08774). Catalysed by demethylmenaquinone methyltransferase / 2-methoxy-6-polyprenyl-1,4-benzoquinol methylase: Tmar_1264.
* Links Ubiquinol and Ubiquinone. 2 Ubiquinol + Oxygen + 4 H+ <=> 2 Ubiquinone + 2 H2O + 4 H+ (R11325, EC 7.1.1.7). Catalysed by cytochrome bd ubiquinol oxidase subunit I: Tmar_0736; cytochrome bd ubiquinol oxidase subunit II: Tmar_0737.
* meso-2,6-Diaminoheptanedioate <=> UDP-N-acetylmuramoyl-L-alanyl-gamma-D-glutamyl-meso-2,6-diaminopimelate. ATP + UDP-N-acetylmuramoyl-L-alanyl-D-glutamate + meso-2,6-Diaminoheptanedioate <=> ADP + Orthophosphate + UDP-N-acetylmuramoyl-L-alanyl-gamma-D-glutamyl-meso-2,6-diaminopimelate (R02788, EC 6.3.2.13). Catalysed by UDP-N-acetylmuramoyl-L-alanyl-D-glutamate--2,6-diaminopimelate ligase: Tmar_0865, Tmar_1975.
* UDP-N-acetylmuramoyl-L-alanyl-gamma-D-glutamyl-meso-2,6-diaminopimelate <=> UDP-N-acetylmuramoyl-L-alanyl-D-glutamyl-6-carboxy-L-lysyl-D-alanyl-D-alanine. ATP + UDP-N-acetylmuramoyl-L-alanyl-gamma-D-glutamyl-meso-2,6-diaminopimelate + D-Alanyl-D-alanine <=> ADP + Orthophosphate + UDP-N-acetylmuramoyl-L-alanyl-D-glutamyl-6-carboxy-L-lysyl-D-alanyl-D-alanine (R04617, EC 6.3.2.10). Catalysed by UDP-N-acetylmuramoyl-tripeptide--D-alanyl-D-alanine ligase: Tmar_0866.
* UDP-N-acetylmuramoyl-L-alanyl-D-glutamyl-6-carboxy-L-lysyl-D-alanyl-D-alanine <=> Undecaprenyl-diphospho-N-acetylmuramoyl-L-alanyl-D-glutamyl-meso-2,6-diaminopimeloyl-D-alanyl-D-alanine. UDP-N-acetylmuramoyl-L-alanyl-D-glutamyl-6-carboxy-L-lysyl-D-alanyl-D-alanine + di-trans,poly-cis-Undecaprenyl phosphate <=> UMP + Undecaprenyl-diphospho-N-acetylmuramoyl-L-alanyl-D-glutamyl-meso-2,6-diaminopimeloyl-D-alanyl-D-alanine (R05630, EC 2.7.8.13). Catalysed by phospho-N-acetylmuramoyl-pentapeptide-transferase: Tmar_0867.
* Undecaprenyl-diphospho-N-acetylmuramoyl-L-alanyl-D-glutamyl-meso-2,6-diaminopimeloyl-D-alanyl-D-alanine <=> Undecaprenyl-diphospho-N-acetylmuramoyl-(N-acetylglucosamine)-L-alanyl-D-glutamyl-meso-2,6-diaminopimeloyl-D-alanyl-D-alanine. Undecaprenyl-diphospho-N-acetylmuramoyl-L-alanyl-D-glutamyl-meso-2,6-diaminopimeloyl-D-alanyl-D-alanine + UDP-N-acetyl-alpha-D-glucosamine <=> Undecaprenyl-diphospho-N-acetylmuramoyl-(N-acetylglucosamine)-L-alanyl-D-glutamyl-meso-2,6-diaminopimeloyl-D-alanyl-D-alanine + UDP (R05032, EC 2.4.1.227). Catalysed by UDP-N-acetylglucosamine--N-acetylmuramyl-(pentapeptide) pyrophosphoryl-undecaprenol N-acetylglucosamine transferase: Tmar_0869.
* UDP-glucose <=> D-Glucose 1-phosphate. UDP-glucose + H2O <=> UMP + D-Glucose 1-phosphate (R00287, EC 3.6.1.9). Catalysed by nucleoside triphosphate diphosphatase: Tmar_0102.
* UDP-glucose <=> alpha,alpha'-Trehalose 6-phosphate. UDP-glucose + alpha-D-Glucose 6-phosphate <=> UDP + alpha,alpha'-Trehalose 6-phosphate (R02737, EC 2.4.1.15). Catalysed by trehalose 6-phosphate synthase/phosphatase: Tmar_0548.
* alpha,alpha'-Trehalose 6-phosphate <=> alpha,alpha-Trehalose. alpha,alpha'-Trehalose 6-phosphate + H2O <=> alpha,alpha-Trehalose + Orthophosphate (R02778, EC 3.1.3.12). Catalysed by trehalose 6-phosphate synthase/phosphatase: Tmar_0548.
* D-Glucuronolactone <=> D-Glucarate. D-Glucuronolactone + NAD+ + 2 H2O <=> D-Glucarate + NADH + H+ (R02957, EC 1.2.1.3). Catalysed by aldehyde dehydrogenase (NAD+): Tmar_1513.
* 2,5-Dioxopentanoate <=> 2-Oxoglutarate. 2,5-Dioxopentanoate + NAD+ + H2O <=> 2-Oxoglutarate + NADH + H+ (R11768, EC 1.2.1.-). Catalysed by alpha-ketoglutaric semialdehyde dehydrogenase: Tmar_1089.
* O-Succinyl-L-homoserine <=> 2-Oxobutanoate. O-Succinyl-L-homoserine + H2O <=> 2-Oxobutanoate + Succinate + Ammonia (R00999, EC 2.5.1.48). Catalysed by cystathionine gamma-synthase: Tmar_1627.
* O-Succinyl-L-homoserine <=> L-Homocysteine. O-Succinyl-L-homoserine + Hydrogen sulfide <=> L-Homocysteine + Succinate (R01288, EC 2.5.1.48). Catalysed by cystathionine gamma-synthase: Tmar_1627.
* Indole-3-acetaldehyde <=> Indole-3-acetate. Indole-3-acetaldehyde + NAD+ + H2O <=> Indole-3-acetate + NADH + H+ (R02678, EC 1.2.1.3). Catalysed by aldehyde dehydrogenase (NAD+): Tmar_1513.
* (Indol-3-yl)acetamide <=> Indole-3-acetate. (Indol-3-yl)acetamide + H2O <=> Indole-3-acetate + Ammonia (R03096, EC 3.5.1.4). Catalysed by amidase: Tmar_1825.
* 3-Oxoadipyl-CoA <=> 3-Oxoadipate. Succinyl-CoA + 3-Oxoadipate <=> Succinate + 3-Oxoadipyl-CoA (R02990, EC 2.8.3.6). Catalysed by 3-oxoadipate CoA-transferase, beta subunit: Tmar_1230.
* Nicotinate D-ribonucleotide <=> Nicotinate. Nicotinate D-ribonucleotide + Diphosphate + ADP + Orthophosphate <=> Nicotinate + 5-Phospho-alpha-D-ribose 1-diphosphate + ATP + H2O + H+ (R01724, EC 6.3.4.21). Catalysed by nicotinate phosphoribosyltransferase: Tmar_1121.
* Nicotinate <=> Nicotinamide. Nicotinamide + H2O <=> Nicotinate + Ammonia (R01268, EC 3.5.1.19). Catalysed by nicotinamidase/pyrazinamidase: Tmar_1634.
* Nicotinate D-ribonucleotide <=> Deamino-NAD+. Deamino-NAD+ + H2O <=> AMP + Nicotinate D-ribonucleotide (R03004, EC 3.6.1.9). Catalysed by nucleoside triphosphate diphosphatase: Tmar_0102.
* Nicotinate D-ribonucleotide <=> Nicotinate D-ribonucleoside. Nicotinate D-ribonucleotide + H2O <=> Nicotinate D-ribonucleoside + Orthophosphate (R03346, EC 3.1.3.5). Catalysed by 5'/3'-nucleotidase: 5'-nucleotidase.
* NAD+ <=> NADP+. ATP + NAD+ <=> ADP + NADP+ (R00104, EC 2.7.1.23). Catalysed by NAD+ kinase: Tmar_1161.
* NAD+ <=> Nicotinamide. NAD+ + Histone N6-acetyl-L-lysine + H2O <=> Nicotinamide + Histone-L-lysine + O-Acetyl-ADP-ribose + H+ (R10633, EC 2.3.1.286). Catalysed by NAD-dependent protein deacetylase/lipoamidase: Tmar_0657, Tmar_1763.
* NAD+ <=> Nicotinamide. NAD+ + Protein N6-acetyl-L-lysine + H2O <=> Nicotinamide + Protein lysine + O-Acetyl-ADP-ribose + H+ (R10634, EC 2.3.1.286). Catalysed by NAD-dependent protein deacetylase/lipoamidase: Tmar_0657, Tmar_1763.
* dGDP <=> dGTP. dGTP + Pyruvate <=> dGDP + Phosphoenolpyruvate (R01858, EC 2.7.1.40). Catalysed by pyruvate kinase: Tmar_0381.
* dGDP <=> dGMP. ATP + dGMP <=> ADP + dGDP (R02090, EC 2.7.4.8). Catalysed by guanylate kinase: Tmar_0914.
* dCDP <=> dCMP. ATP + dCMP <=> ADP + dCDP (R01665, EC 2.7.4.25). Catalysed by CMP/dCMP kinase: Tmar_1113.
* 4-Methyl-2-oxopentanoate <=> L-Leucine. L-Leucine + H2O + NAD+ <=> 4-Methyl-2-oxopentanoate + Ammonia + NADH + H+ (R01088, EC 1.4.1.9). Catalysed by leucine dehydrogenase: Tmar_1151.
* L-Alanine <=> Pyruvate. L-Alanine + NAD+ + H2O <=> Pyruvate + Ammonia + NADH + H+ (R00396, EC 1.4.1.1). Catalysed by alanine dehydrogenase: Tmar_1146.
* L-Alanine <=> D-Alanine (R00401, EC 5.1.1.1). Catalysed by alanine racemase: Tmar_0261, Tmar_0526.
* 2,3-Dihydroxytoluene <=> 2-Hydroxy-6-keto-2,4-heptadienoate. 2,3-Dihydroxytoluene + Oxygen <=> 2-Hydroxy-6-keto-2,4-heptadienoate (R04089, EC 1.13.11.2). Catalysed by catechol 2,3-dioxygenase: Tmar_0386.
* 4-Guanidinobutanamide <=> 4-Guanidinobutanoate. 4-Guanidinobutanamide + H2O <=> 4-Guanidinobutanoate + Ammonia (R03180, EC 3.5.1.4). Catalysed by amidase: Tmar_1825.
* 5-Guanidino-2-oxopentanoate <=> 4-Guanidinobutanal. 5-Guanidino-2-oxopentanoate <=> 4-Guanidinobutanal + CO2 (R03178, EC 4.1.1.75). Catalysed by 5-guanidino-2-oxopentanoate decarboxylase: Tmar_0213.
* D-Arginine <=> 5-Guanidino-2-oxopentanoate. D-Arginine + 2-Oxo acid <=> 5-Guanidino-2-oxopentanoate + D-Amino acid (R02924, EC 2.6.1.21). Catalysed by D-alanine transaminase: Tmar_0304.
* Indole <=> L-Tryptophan. L-Serine + Indole <=> L-Tryptophan + H2O (R00674, EC 4.2.1.20). Catalysed by tryptophan synthase alpha chain: Tmar_1450; tryptophan synthase beta chain: Tmar_1451.
* O-Phospho-L-serine <=> L-Cysteine. O-Phospho-L-serine + Hydrogen sulfide <=> L-Cysteine + Orthophosphate (R07274, EC 2.5.1.47). Catalysed by cysteine synthase: Tmar_0844.
* Thiamine <=> 5-(2-Hydroxyethyl)-4-methylthiazole + 4-Amino-5-hydroxymethyl-2-methylpyrimidine. Thiamine + H2O <=> 4-Amino-5-hydroxymethyl-2-methylpyrimidine + 5-(2-Hydroxyethyl)-4-methylthiazole + H+ (R02133, EC 3.5.99.2). Catalysed by thiaminase (transcriptional activator TenA): Tmar_1325, Tmar_1992.
* 4-Amino-5-aminomethyl-2-methylpyrimidine <=> 4-Amino-5-hydroxymethyl-2-methylpyrimidine. 4-Amino-5-aminomethyl-2-methylpyrimidine + H2O <=> 4-Amino-5-hydroxymethyl-2-methylpyrimidine + Ammonia (R09993, EC 3.5.99.2). Catalysed by thiaminase (transcriptional activator TenA): Tmar_1325, Tmar_1992.
* Thymine <=> Thymidine. Thymidine + Orthophosphate <=> Thymine + 2-Deoxy-D-ribose 1-phosphate (R01570, EC 2.4.2.2). Catalysed by pyrimidine-nucleoside phosphorylase: Tmar_1233.
* Thymidine <=> dTMP. ATP + Thymidine <=> ADP + dTMP (R01567, EC 2.7.1.21). Catalysed by thymidine kinase: Tmar_1235.
* dTTP <=> dTMP. dTTP + H2O <=> dTMP + Diphosphate (R11323, EC 3.6.1.9, 3.6.1.-). Catalysed by nucleoside triphosphate diphosphatase: Tmar_0102; nucleoside triphosphate pyrophosphatase: Tmar_2219.
* Thymidine <=> dTMP. dTMP + H2O <=> Thymidine + Orthophosphate (R01569, EC 3.1.3.5). Catalysed by 5'/3'-nucleotidase: 5'-nucleotidase.
* 3-Hydroxypimeloyl-CoA <=> 3-Oxopimeloyl-CoA. 3-Hydroxypimeloyl-CoA + NAD+ <=> 3-Oxopimeloyl-CoA + NADH + H+ (R05305, EC 1.1.1.35). Catalysed by 3-hydroxyacyl-CoA dehydrogenase: Tmar_0897.
* 3-Oxopimeloyl-CoA <=> Glutaryl-CoA. 3-Oxopimeloyl-CoA + CoA <=> Glutaryl-CoA + Acetyl-CoA (R05586, EC 2.3.1.16). Catalysed by acetyl-CoA acyltransferase: Tmar_0391, Tmar_0898.
* Biotin <=> Biotinyl-5'-AMP. ATP + Biotin <=> Diphosphate + Biotinyl-5'-AMP (R01074, EC 6.3.4.15). Catalysed by BirA family transcriptional regulator, biotin operon repressor / biotin---[acetyl-CoA-carboxylase] ligase: Tmar_1289.
* Biotinyl-5'-AMP <=> Holo-[carboxylase]. Biotinyl-5'-AMP + Apo-[carboxylase] <=> AMP + Holo-[carboxylase] (R05145, EC 6.3.4.15). Catalysed by BirA family transcriptional regulator, biotin operon repressor / biotin---[acetyl-CoA-carboxylase] ligase: Tmar_1289.
* HCO3- <=> CO2. HCO3- + H+ <=> CO2 + H2O (R10092, EC 4.2.1.1). Catalysed by carbonic anhydrase: Tmar_0793.
* ADP-glucose <=> alpha-Maltose 1-phosphate. ADP-glucose + D-Glucose 1-phosphate <=> ADP + alpha-Maltose 1-phosphate (R11530, EC 2.4.1.342). Catalysed by alpha-maltose-1-phosphate synthase: Tmar_0413.
* S-Adenosyl-L-homocysteine <=> S-Inosyl-L-homocysteine. S-Adenosyl-L-homocysteine + H2O <=> S-Inosyl-L-homocysteine + Ammonia (R00193, EC 3.5.4.28). Catalysed by 5-methylthioadenosine/S-adenosylhomocysteine deaminase: Tmar_1096.
* 4a-Hydroxytetrahydrobiopterin <=> Dihydrobiopterin. 4a-Hydroxytetrahydrobiopterin <=> Dihydrobiopterin + H2O (R04734, EC 4.2.1.96). Catalysed by 4a-hydroxytetrahydrobiopterin dehydratase: Tmar_1440.
